One subsystem of Leuconostoc mesenteroides strain LK-151 (Tjmoutinho/Lactobacillus), a genome-scale metabolic model of Leuconostoc mesenteroides: 7 reactions and 6 genes.
The model file names no subsystems; reactions are grouped by the subsystem or pathway that their identifiers have in BiGG, VMH, KEGG or MetaCyc, so a group may be only a fragment of its pathway.

reaction | equation | compartment | EC | gene rule | PMID
acetyl-CoA:3-methyl-2-oxobutanoate C-acetyltransferase (thioester-hydrolysing, carboxymethyl-forming) | H2O + Acetyl-CoA + 3-Methyl-2-oxobutanoate => CoA + H+ + 2-Isopropylmalate | cytosol | 2.3.3.13, 4.1.3.12 | 1245__SBML_DOT0SBML_DOT__peg_._198 | -
2-Isopropylmalate hydro-lyase | 2-Isopropylmalate <=> H2O + 2-Isopropylmaleate | cytosol | 4.2.1.33 | 1245__SBML_DOT0SBML_DOT__peg_._195 or 1245__SBML_DOT0SBML_DOT__peg_._196 or (1245__SBML_DOT0SBML_DOT__peg_._195 and 1245__SBML_DOT0SBML_DOT__peg_._196) | -
3-Isopropylmalate hydro-lyase | 3-Isopropylmalate <=> H2O + 2-Isopropylmaleate | cytosol | 4.2.1.33 | 1245__SBML_DOT0SBML_DOT__peg_._195 or 1245__SBML_DOT0SBML_DOT__peg_._196 or (1245__SBML_DOT0SBML_DOT__peg_._195 and 1245__SBML_DOT0SBML_DOT__peg_._196) | -
3-Isopropylmalate:NAD+ oxidoreductase | NAD + 3-Isopropylmalate <=> NADH + H+ + 2-isopropyl-3-oxosuccinate | cytosol | 1.1.1.85 | (1245__SBML_DOT0SBML_DOT__peg_._115 or 1245__SBML_DOT0SBML_DOT__peg_._197) or (1245__SBML_DOT0SBML_DOT__peg_._115 or 1245__SBML_DOT0SBML_DOT__peg_._197) | -
2-Oxo-4-methyl-3-carboxypentanoate decarboxylation | H+ + 2-isopropyl-3-oxosuccinate => CO2 + 4MOP | cytosol | - | 1245__SBML_DOT0SBML_DOT__peg_._115 or 1245__SBML_DOT0SBML_DOT__peg_._197 | -
(R)-2,3-Dihydroxy-3-methylpentanoate hydro-lyase | 2,3-Dihydroxy-3-methylvalerate => H2O + 3MOP | cytosol | 4.2.1.9 | 1245__SBML_DOT0SBML_DOT__peg_._206 | -
(2R,3S)-3-methylmalate:NAD+ oxidoreductase | NADH + CO2 + 2-Oxobutyrate <=> NAD + D-erythro-3-Methylmalate | cytosol | 1.1.1.85 | 1245__SBML_DOT0SBML_DOT__peg_._115 or 1245__SBML_DOT0SBML_DOT__peg_._197 | -

Subsystem: Valine, leucine and isoleucine biosynthesis